One subsystem of AGORA2 Helicobacter pylori UM045, a genome-scale metabolic model of Helicobacter pylori UM045, version 2.01: 9 reactions and 12 genes.
Reactions are grouped by the subsystem they have in other AGORA2 strains.

- GDP + H+ + D-Mannose 1-phosphate → GDP-alpha-D-mannose(2-) + phosphate in the cytoplasm. Mannose-1-Phosphate Guanylyltransferase (GDP) (EC 2.7.7.22), encoded by H268_RS0101095 or H268_RS0101095.
- GDP-alpha-D-mannose(2-) → GDP-4-dehydro-6-deoxy-alpha-D-mannose(2-) + H2O in the cytoplasm. GDP-D-Mannose Dehydratase (EC 4.2.1.47), encoded by WP_024117633.1 or H268_RS0101100.
- GDP-4-dehydro-6-deoxy-alpha-D-mannose(2-) + H+ + NADPH → GDP-L-fucose(2-) + NADP+ in the cytoplasm. GDP-L-Fucose Synthase (EC 1.1.1.271), encoded by H268_RS0101105.
- D-Mannose 1-phosphate ⇌ D-Mannose 6-phosphate in the cytoplasm. Phosphomannomutase (EC 5.4.2.8), encoded by H268_RS0107975.
- D-Mannose 6-phosphate ⇌ D-Fructose 6-phosphate in the cytoplasm. Mannose-6-Phosphate Isomerase (EC 5.3.1.8), encoded by H268_RS0101095.
- H2O + NAD+ + Salicylaldehyde ⇌ 2 H+ + NADH + Salicylic acid, o-Hydroxybenzoic acid in the cytoplasm. salicylaldehyde:NAD+ oxidoreductase, encoded by H268_RS0106060 or WP_024118356.1.
- D-glucose ⇌ D-Fructose in the cytoplasm. xylose isomerase (EC 5.3.1.5), encoded by H268_RS0105010 or WP_024118212.1.
- ATP + D-Fructose → ADP + D-Fructose 1-phosphate + H+ in the cytoplasm. Ketohexokinase (EC 2.7.1.3), encoded by WP_024118630.1 or WP_024117972.1.
- D-Fructose 1-phosphate ⇌ Dihydroxyacetone phosphate + D-Glyceraldehyde in the cytoplasm. D-Fructose 1-Phosphate D-Glyceraldehyde-3-Phosphate-Lyase (EC 4.1.2.13), encoded by H268_RS0100230.

Subsystem: Fructose and mannose metabolism